4-aminobutanoate degradation V in an organism or community that the file does not name
Subsystem of GCA_003697165.2 (dienerlab/2026_strain_course), a genome-scale metabolic model of an organism or community that the file does not name. It holds 12 reactions and 8 genes.

1. lactoyl-CoA:propanoate CoA-transferase (rxn01056_c0), EC 2.8.3.1, 2.8.3.8
   Propionate + Lactoyl-CoA <-> H+ + L-Lactate + Propionyl-CoA  (cytosol)
   Genes: CP033092_2_1616 and (CP033092_2_1617 or CP033092_2_2192 or CP033092_2_3983 or CP033092_2_4229)
   KEGG R01449; MetaNetX MNXR106999

2. Acetyl-CoA:propanoate CoA-transferase (rxn00677_c0), EC 2.8.3.1, 2.8.3.8
   Acetyl-CoA + Propionate <-> Acetate + Propionyl-CoA  (cytosol)
   Genes: CP033092_2_1616 and (CP033092_2_1617 or CP033092_2_2192 or CP033092_2_3983 or CP033092_2_4229)
   KEGG R00928; MetaNetX MNXR106755

3. Butanoyl-CoA:acetate CoA-transferase (rxn00875_c0), EC 2.8.3.1, 2.8.3.8
   Acetate + Butyryl-CoA <-> Acetyl-CoA + Butyrate  (cytosol)
   Genes: CP033092_2_1616 and (CP033092_2_1617 or CP033092_2_2192 or CP033092_2_3983 or CP033092_2_4229)
   KEGG R01179; MetaNetX MNXR106854

4. Acetoacetyl-CoA:acetate CoA-transferase (rxn00990_c0), EC 2.8.3.1, 2.8.3.8
   Acetate + Acetoacetyl-CoA <-> Acetyl-CoA + Acetoacetate  (cytosol)
   Genes: CP033092_2_1616 and (CP033092_2_1617 or CP033092_2_2192 or CP033092_2_3983)
   KEGG R01359; MetaNetX MNXR95193

5. rxn03798 (rxn03798_c0), EC 2.8.3.1, 2.8.3.8
   Acetate + Lactoyl-CoA <-> H+ + L-Lactate + Acetyl-CoA  (cytosol)
   Genes: CP033092_2_1616 and (CP033092_2_1617 or CP033092_2_2192 or CP033092_2_3983 or CP033092_2_4229)
   KEGG R05508; MetaNetX MNXR109644

6. 3-hydroxy-5-oxohexanoyl-CoA:acetate CoA-transferase (rxn07623_c0), EC 2.8.3.1, 2.8.3.8
   H+ + Acetyl-CoA + 3-Hydroxy-5-oxohexanoate <-> Acetate + 3-Hydroxy-5-oxohexanoyl-CoA  (cytosol)
   Genes: CP033092_2_1616 and (CP033092_2_1617 or CP033092_2_2192 or CP033092_2_3983 or CP033092_2_4229)
   KEGG R07832; MetaNetX MNXR111417

7. Acyl-CoA:acetate CoA-transferase (rxn05833_c0), EC 2.8.3.1, 2.8.3.8
   Acetate + Acyl-CoA -> H+ + Acetyl-CoA + Alkanate  (cytosol)
   Genes: CP033092_2_1616 and (CP033092_2_1617 or CP033092_2_2192 or CP033092_2_3983 or CP033092_2_4229)
   KEGG R00393; MetaNetX MNXR106511

8. Acetyl-CoA:hexanoate-CoA transferase (rxn08733_c0), EC 2.8.3.1, 2.8.3.8
   Acetyl-CoA + Hexanoate <-> Acetate + Hexanoyl-CoA  (cytosol)
   Genes: CP033092_2_1616 and (CP033092_2_1617 or CP033092_2_2192 or CP033092_2_3983 or CP033092_2_4229)

9. 4-Hydroxybutanoate:NAD+ oxidoreductase (rxn01201_c0), EC 1.1.1.61
   NAD + 4-Hydroxybutanoate <-> H+ + NADH + 4-Oxobutanoate  (cytosol)
   Genes: CP033092_2_4411
   KEGG R01644; MetaNetX MNXR100140

10. 4-Aminobutanoate:2-oxoglutarate aminotransferase (rxn01204_c0), EC 2.6.1.19
   2-Oxoglutarate + GABA <-> L-Glutamate + 4-Oxobutanoate  (cytosol)
   Genes: CP033092_2_1141
   KEGG R01648; MetaNetX MNXR95186

11. L-Glutamate:NAD+ oxidoreductase (deaminating) (rxn00182_c0), EC 1.4.1.3
   H2O + NAD + L-Glutamate <-> H+ + NH3 + NADH + 2-Oxoglutarate  (cytosol)
   Genes: CP033092_2_2126
   KEGG R00243; MetaNetX MNXR100085

12. beta-alanine:2-oxoglutarate aminotransferase (rxn00657_c0), EC 2.6.1.19
   2-Oxoglutarate + beta-Alanine <-> L-Glutamate + 3-Oxopropanoate  (cytosol)
   Genes: CP033092_2_1141
   KEGG R00908; MetaNetX MNXR95862